4-deoxy-L-threo-hex-4-enopyranuronate degradation in an organism or community that the file does not name
Subsystem of output_orthofinder_from_HS (PaulineGHG/aucomana), a genome-scale metabolic model of an organism or community that the file does not name. It holds 3 reactions and 4 genes.

1. 4-deoxy-L-threo-5-hexosulose-uronate ketol-isomerase (5.3.1.17-RXN)
   5-dehydro-4-deoxy-D-glucuronate <-> 3-deoxy-D-glycero-2,5-hexodiulosonate  (cytosol)
   Genes: EC042_3041

2. 2-dehydro-3-deoxygluconokinase (DEOXYGLUCONOKIN-RXN)
   2-dehydro-3-deoxy-D-gluconate + ATP -> H+ + 2-dehydro-3-deoxy-D-gluconate 6-phosphate + ADP  (cytosol)
   Genes: EC042_3821

3. 2-dehydro-3-deoxyphosphogluconate aldolase/4-hydroxy-2-oxoglutarate aldolase (KDPGALDOL-RXN)
   2-dehydro-3-deoxy-D-gluconate 6-phosphate -> pyruvate + D-glyceraldehyde 3-phosphate  (cytosol)
   Genes: (EC042_2017) or (EC042_4049)